Cell Wall/Membrane/Envelope Metabolism in an organism or community that the file does not name
Subsystem of SRR9219910.asm1 (Gibbons-Lab/2021_microbiome_course_data), a genome-scale metabolic model of an organism or community that the file does not name. It holds 3 reactions and 3 genes.
The model file names no subsystems; reactions are grouped by the subsystem or pathway that their identifiers have in BiGG, VMH, KEGG or MetaCyc, so a group may be only a fragment of its pathway.

- H2O + 1D-myo-Inositol 1-phosphate -> Myo-Inositol + Phosphate in the cytosol. Myo-inositol 1-phosphatase, encoded by k141_101_53.
- N-Acetyl-D-glucosamine 1-phosphate + UTP + H+ -> Diphosphate + UDP-N-acetyl-D-glucosamine in the cytosol. UDP-N-acetylglucosamine diphosphorylase, encoded by k141_46_17.
- Phosphoenolpyruvate + UDP-N-acetyl-D-glucosamine -> Phosphate + UDP-N-acetyl-3-O-(1-carboxyvinyl)-D-glucosamine in the cytosol. UDP-N-acetylglucosamine 1-carboxyvinyltransferase, encoded by k141_52_29.

Genes: k141_101_53, k141_52_29, k141_46_17